filtered-Reactions.tbl (DriesClose/Validation-PaRMMoSaHN): purine ribonucleosides degradation
Organism: an organism or community that the file does not name
14 reactions and 4 genes.

1. Adenosine:phosphate alpha-D-ribosyltransferase, EC 2.4.2.1
   Phosphate + Adenosine ⇌ Adenine + Ribose 1-phosphate  (cytosol)
   Genes: NOEMGP_01400

2. Deoxyadenosine:orthophosphate ribosyltransferase, EC 2.4.2.1
   Phosphate + Deoxyadenosine ⇌ Adenine + deoxyribose-1-phosphate  (cytosol)
   Genes: NOEMGP_01400

3. Deoxyguanosine:orthophosphate ribosyltransferase, EC 2.4.2.2, 2.4.2.4
   Phosphate + Deoxyguanosine ⇌ Guanine + deoxyribose-1-phosphate  (cytosol)
   Genes: NOEMGP_01400 or NOEMGP_05580

4. guanosine:phosphate alpha-D-ribosyltransferase, EC 2.4.2.1
   Phosphate + Guanosine ⇌ Ribose 1-phosphate + Guanine  (cytosol)
   Genes: NOEMGP_01400

5. D-Ribose 1,5-phosphomutase, EC 5.4.2.7, 2.7.5.6
   Ribose 1-phosphate ⇌ ribose-5-phosphate  (cytosol)
   Genes: NOEMGP_05600 or NOEMGP_10765

6. inosine:phosphate alpha-D-ribosyltransferase, EC 2.4.2.1
   Phosphate + Inosine ⇌ Ribose 1-phosphate + HYXN  (cytosol)
   Genes: NOEMGP_01400

7. Deoxyinosine:orthophosphate ribosyltransferase, EC 2.4.2.2, 2.4.2.4
   Phosphate + Deoxyinosine ⇌ HYXN + deoxyribose-1-phosphate  (cytosol)
   Genes: NOEMGP_01400 or NOEMGP_05580

8. deoxyuridine:orthophosphate 2-deoxy-D-ribosyltransferase, EC 2.4.2.2, 2.4.2.4
   Phosphate + Deoxyuridine ⇌ Uracil + deoxyribose-1-phosphate  (cytosol)
   Genes: NOEMGP_01400 or NOEMGP_05580

9. 2-Deoxy-D-ribose 1-phosphate 1,5-phosphomutase, EC 5.4.2.7, 2.7.5.6
   deoxyribose-1-phosphate ⇌ deoxyribose-5-phosphate  (cytosol)
   Genes: NOEMGP_05600

10. purine-nucleoside:phosphate ribosyltransferase, EC 2.4.2.1
   Phosphate + Nebularine ⇌ Ribose 1-phosphate + Purine  (cytosol)
   Genes: NOEMGP_01400

11. D-Ribose 1,5-phosphomutase, EC 5.4.2.7, 2.7.5.6
   Ribose 1-phosphate ⇌ alpha-D-Ribose 5-phosphate  (cytosol)
   Genes: NOEMGP_05600 or NOEMGP_10765

12. N-Ribosylnicotinamide:orthophosphate ribosyltransferase, EC 2.4.2.1
   Phosphate + N-Ribosylnicotinamide → H+ + Ribose 1-phosphate + Nicotinamide  (cytosol)
   Genes: NOEMGP_01400

13. Nicotinate D-ribonucleoside:orthophosphate ribosyltransferase, EC 2.4.2.1
   Phosphate + Nicotinate D-ribonucleoside → H+ + Ribose 1-phosphate + Niacin  (cytosol)
   Genes: NOEMGP_01400

14. Xanthosine:orthophosphate ribosyltransferase, EC 2.4.2.1
   Phosphate + Xanthosine → Ribose 1-phosphate + XAN  (cytosol)
   Genes: NOEMGP_01400